One subsystem of AGORA2 Bacillus cereus BAG5X1 1, a genome-scale metabolic model of Bacillus cereus BAG5X1 1, version 2.01: 4 reactions and 3 genes.

- CMP-N-acetyl-beta-neuraminate(2-) + alpha-N-acetylneuraminosyl-(2->3)-beta-D-galactosyl-(1->4)-beta-D-glucosylceramide(1-) ⇌ CMP + GD3 + H+ in the cytosol. CMP-N-acetylneuraminate:alpha-N-acetylneuraminyl-2,3-beta-D-galactoside alpha-2,8-N-acetylneuraminyltransferase, encoded by IEE_RS06425.
- alpha-N-Acetylneuraminyl-2,3-beta-D-galactosyl-R + CMP-N-acetyl-beta-neuraminate(2-) ⇌ alpha-N-Acetylneuraminyl-2,8-alpha-N-acetylneuraminyl-2,3-beta-D- galactosyl-R + CMP + H+ in the cytosol. CMP-N-acetylneuraminate:alpha-N-acetylneuraminyl-2,3-beta-D-galactoside alpha-2,8-N-acetylneuraminyltransferase, encoded by IEE_RS06425.
- N-acetylneuraminate + GT1b ⇌ GQ1 + H2O in the cytosol. Acylneuraminyl hydrolase, encoded by IEE_RS08505 or IEE_RS11860.
- N-acetylneuraminate + D-galactosyl-N-acylsphingosine + H+ ⇌ N-Acetylneuraminyl-Galactosylceramide + H2O in the cytosol. Acylneuraminyl hydrolase, encoded by IEE_RS11860 or IEE_RS08505.

Genes: IEE_RS06425, IEE_RS08505, IEE_RS11860

Subsystem: N-glycan degradation